Cardiolipin Biosynthesis CL(i-13:0/17:0/i-19:0/25:0) (SMP0317397)

Organism: Mus musculus
Category: Metabolite Pathway / Metabolic

Summary
Cardiolipin (CL) is an important component of the inner mitochondrial membrane where it constitutes about 20% of the total lipid composition. It is essential for the optimal function of numerous enzymes that are involved in mitochondrial energy metabolism (Wikipedia). Cardiolipin biosynthesis occurs mainly in the mitochondria, but there also exists an alternative synthesis route for CDP-diacylglycerol that takes place in the endoplasmic reticulum. This second route may supplement this pathway. All membrane-localized enzymes are coloured dark green in the image. First, dihydroxyacetone phosphate (or glycerone phosphate) from glycolysis is used by the cytosolic enzyme glycerol-3-phosphate dehydrogenase [NAD(+)] to synthesize sn-glycerol 3-phosphate. Second, the mitochondrial outer membrane enzyme glycerol-3-phosphate acyltransferase esterifies an acyl-group to the sn-1 position of sn-glycerol 3-phosphate to form 1-acyl-sn-glycerol 3-phosphate (lysophosphatidic acid or LPA). Third, the enzyme 1-acyl-sn-glycerol-3-phosphate acyltransferase converts LPA into phosphatidic acid (PA or 1,2-diacyl-sn-glycerol 3-phosphate) by esterifying an acyl-group to the sn-2 position of the glycerol backbone. PA is then transferred to the inner mitochondrial membrane to continue cardiolipin synthesis. Fourth, magnesium-dependent phosphatidate cytidylyltransferase catalyzes the conversion of PA into CDP-diacylglycerol. Fifth, CDP-diacylglycerol--glycerol-3-phosphate 3-phosphatidyltransferase synthesizes phosphatidylglycerophosphate (PGP). Sixth, phosphatidylglycerophosphatase and protein-tyrosine phosphatase dephosphorylates PGP to form phosphatidylglycerol (PG). Last, cardiolipin synthase catalyzes the synthesis of cardiolipin by transferring a phosphatidyl group from a second CDP-diacylglycerol to PG. It requires a divalent metal cation cofactor.

References
PMID 3027100, PMID 3755721, PMID 3015943, PMID 1721057, PMID 16682971, PMID 16141072